Cardiolipin Biosynthesis CL(a-13:0/a-17:0/i-18:0/21:0) (SMP0418944)

Organism: Mus musculus
Category: Metabolite Pathway / Metabolic

Description
Cardiolipin (CL) is an important component of the inner mitochondrial membrane where it constitutes about 20% of the total lipid composition. It is essential for the optimal function of numerous enzymes that are involved in mitochondrial energy metabolism (Wikipedia). Cardiolipin biosynthesis occurs mainly in the mitochondria, but there also exists an alternative synthesis route for CDP-diacylglycerol that takes place in the endoplasmic reticulum. This second route may supplement this pathway. All membrane-localized enzymes are coloured dark green in the image. First, dihydroxyacetone phosphate (or glycerone phosphate) from glycolysis is used by the cytosolic enzyme glycerol-3-phosphate dehydrogenase [NAD(+)] to synthesize sn-glycerol 3-phosphate. Second, the mitochondrial outer membrane enzyme glycerol-3-phosphate acyltransferase esterifies an acyl-group to the sn-1 position of sn-glycerol 3-phosphate to form 1-acyl-sn-glycerol 3-phosphate (lysophosphatidic acid or LPA). Third, the enzyme 1-acyl-sn-glycerol-3-phosphate acyltransferase converts LPA into phosphatidic acid (PA or 1,2-diacyl-sn-glycerol 3-phosphate) by esterifying an acyl-group to the sn-2 position of the glycerol backbone. PA is then transferred to the inner mitochondrial membrane to continue cardiolipin synthesis. Fourth, magnesium-dependent phosphatidate cytidylyltransferase catalyzes the conversion of PA into CDP-diacylglycerol. Fifth, CDP-diacylglycerol--glycerol-3-phosphate 3-phosphatidyltransferase synthesizes phosphatidylglycerophosphate (PGP). Sixth, phosphatidylglycerophosphatase and protein-tyrosine phosphatase dephosphorylates PGP to form phosphatidylglycerol (PG). Last, cardiolipin synthase catalyzes the synthesis of cardiolipin by transferring a phosphatidyl group from a second CDP-diacylglycerol to PG. It requires a divalent metal cation cofactor.

References
PMID 3027100, PMID 3755721, PMID 3015943, PMID 1721057, PMID 16682971, PMID 16141072